487521.10 (emmamglass/ProbioticsAndWomensHealth): Fluorobenzoate degradation
Organism: Mycobacterium intracellulare ATCC 13950
8 reactions and 10 genes.
The model file names no subsystems; reactions are grouped by the subsystem or pathway that their identifiers have in BiGG, VMH, KEGG or MetaCyc, so a group may be only a fragment of its pathway.
The model names genes by KEGG entries, such as halu:HUG12_07665. These are probably homologs, not this organism's own genes.

1. 3,5-dibromo-4-hydroxybenzamide hydro-lyase (nitrile-forming) (rxn07594_c), EC 4.2.1.84
   Bromoxynil + H2O ⇌ 3,5-Dibromo-4-hydroxybenzamide  (cytosol)
   Genes: halu:HUG12_07665 or shy:SHJG_0832

2. 5-fluoromuconolactone lactonohydrolase (rxn07908_c), EC 3.1.1.45
   5-Fluoromuconolactone + H2O ⇌ F- + 2 H+ + Maleylacetate  (cytosol)
   Genes: kal:KALB_5842 or tpx:Turpa_0281 or mit:OCO_34780 or mit:OCO_24360

3. 4-fluoromuconolactone lactonohydrolase (rxn07909_c), EC 3.1.1.45
   4-Fluoromuconolactone + H2O ⇌ 2 H+ + F- + Maleylacetate  (cytosol)
   Genes: kal:KALB_5842 or tpx:Turpa_0281 or mit:OCO_34780 or mit:OCO_24360

4. 4-fluorobenzoate,NADH:oxygen oxidoreductase (1,2-hydroxylating) (rxn07898_c), EC 1.14.12.10
   4-Fluorobenzoate + NADH + O2 + H+ ⇌ 4-Fluorocyclohexadiene-cis,cis-1,2-diol-1-carboxylate + NAD  (cytosol)
   Genes: rhb:NY08_2277 or bfw:B5J99_08180 or bph:Bphy_6093 or bbx:BBS798_3915

5. 2-fluorobenzoate,NADH:oxygen oxidoreductase (1,2-hydroxylating) (rxn07889_c), EC 1.14.12.10
   2-Fluorobenzoate + NADH + O2 + H+ ⇌ 2-Fluorocyclohexadiene-cis,cis-1,2-diol-1-carboxylate + NAD  (cytosol)
   Genes: rhb:NY08_2277 or bfw:B5J99_08180 or bph:Bphy_6093 or bbx:BBS798_3915

6. 3-fluorobenzoate,NADH:oxygen oxidoreductase (1,2-hydroxylating) (rxn07896_c), EC 1.14.12.10
   3-Fluorobenzoate + NADH + O2 + H+ ⇌ 3-Fluorocyclohexadiene-cis,cis-1,2-diol-1-carboxylate + NAD  (cytosol)
   Genes: rhb:NY08_2277 or bfw:B5J99_08180 or bph:Bphy_6093 or bbx:BBS798_3915

7. 2-fluorobenzoate,NADH:oxygen oxidoreductase (1,2-hydroxylating) (rxn07890_c), EC 1.14.12.10
   NADH + O2 + H+ + 2-Fluorobenzoate ⇌ 6-Fluorocyclohexadiene-cis,cis-1,2-diol-1-carboxylate + NAD  (cytosol)
   Genes: rhb:NY08_2277 or bfw:B5J99_08180 or bph:Bphy_6093 or bbx:BBS798_3915

8. 3-fluorobenzoate,NADH:oxygen oxidoreductase (1,2-hydroxylating) (rxn07897_c), EC 1.14.12.10
   NADH + O2 + H+ + 3-Fluorobenzoate ⇌ 5-Fluorocyclohexadiene-cis,cis-1,2-diol-1-carboxylate + NAD  (cytosol)
   Genes: rhb:NY08_2277 or bfw:B5J99_08180 or bph:Bphy_6093 or bbx:BBS798_3915

Genes: halu:HUG12_07665, shy:SHJG_0832, kal:KALB_5842, tpx:Turpa_0281, mit:OCO_34780, mit:OCO_24360, rhb:NY08_2277, bfw:B5J99_08180, bph:Bphy_6093, bbx:BBS798_3915